Biosynthesis of secondary metabolites - Pseudomonas phytophila (part 1 of 3)
KEGG pathway ppao01110
Organism: Pseudomonas phytophila (Prokaryotes > Bacteria > other Gammaproteobacteria > Pseudomonas)
Genes are placed on KEGG's reference pathway by orthology. The organism may not use every step.
Class: Pathway map

[Valine/isoleucine biosynthesis, pyruvate => valine / 2-oxobutanoate => isoleucine (module M00019, complete in this genome)]
1. Pyruvate <=> (S)-2-Acetolactate. (S)-2-Acetolactate + CO2 <=> 2 Pyruvate (R00226, EC 2.2.1.6). Catalysed by acetolactate synthase I/II/III large subunit: K3169_25060; acetolactate synthase I/III small subunit: ilvN (K3169_25055).
2. (S)-2-Acetolactate <=> 3-Hydroxy-3-methyl-2-oxobutanoic acid (R05071, EC 1.1.1.86). Catalysed by ketol-acid reductoisomerase: ilvC (K3169_25050).
3. 3-Hydroxy-3-methyl-2-oxobutanoic acid <=> (R)-2,3-Dihydroxy-3-methylbutanoate. (R)-2,3-Dihydroxy-3-methylbutanoate + NADP+ <=> 3-Hydroxy-3-methyl-2-oxobutanoic acid + NADPH + H+ (R04440, EC 1.1.1.86). Catalysed by ketol-acid reductoisomerase: ilvC.
* Alternative to steps 2-3: (S)-2-Acetolactate => (R)-2,3-Dihydroxy-3-methylbutanoate. (R)-2,3-Dihydroxy-3-methylbutanoate + NADP+ <=> (S)-2-Acetolactate + NADPH + H+ (R04439, EC 1.1.1.86). Catalysed by ketol-acid reductoisomerase: ilvC.
4. (R)-2,3-Dihydroxy-3-methylbutanoate <=> 3-Methyl-2-oxobutanoic acid. (R)-2,3-Dihydroxy-3-methylbutanoate <=> 3-Methyl-2-oxobutanoic acid + H2O (R04441, EC 4.2.1.9). Catalysed by dihydroxy-acid dehydratase: ilvD (K3169_01535).
5. 3-Methyl-2-oxobutanoic acid <=> L-Valine. L-Valine + 2-Oxoglutarate <=> 3-Methyl-2-oxobutanoic acid + L-Glutamate (R01214, EC 2.6.1.42). Catalysed by branched-chain amino acid aminotransferase: K3169_07235, K3169_17305.
6. New starting compound: 2-Oxobutanoate <=> (S)-2-Aceto-2-hydroxybutanoate. Pyruvate + 2-Oxobutanoate <=> (S)-2-Aceto-2-hydroxybutanoate + CO2 (R08648, EC 2.2.1.6). Catalysed by acetolactate synthase I/II/III large subunit: K3169_25060; acetolactate synthase I/III small subunit: ilvN.
7. (S)-2-Aceto-2-hydroxybutanoate <=> (R)-3-Hydroxy-3-methyl-2-oxopentanoate (R05069, EC 1.1.1.86). Catalysed by ketol-acid reductoisomerase: ilvC.
8. (R)-3-Hydroxy-3-methyl-2-oxopentanoate <=> (R)-2,3-Dihydroxy-3-methylpentanoate. (R)-2,3-Dihydroxy-3-methylpentanoate + NADP+ <=> (R)-3-Hydroxy-3-methyl-2-oxopentanoate + NADPH + H+ (R05068, EC 1.1.1.86). Catalysed by ketol-acid reductoisomerase: ilvC.
9. (R)-2,3-Dihydroxy-3-methylpentanoate <=> (S)-3-Methyl-2-oxopentanoic acid. (R)-2,3-Dihydroxy-3-methylpentanoate <=> (S)-3-Methyl-2-oxopentanoic acid + H2O (R05070, EC 4.2.1.9). Catalysed by dihydroxy-acid dehydratase: ilvD.
10. (S)-3-Methyl-2-oxopentanoic acid <=> L-Isoleucine. L-Isoleucine + 2-Oxoglutarate <=> (S)-3-Methyl-2-oxopentanoic acid + L-Glutamate (R02199, EC 2.6.1.42). Catalysed by branched-chain amino acid aminotransferase: K3169_07235, K3169_17305.

[Histidine biosynthesis, PRPP => histidine (module M00026, complete in this genome)]
1. 5-Phospho-alpha-D-ribose 1-diphosphate <=> 1-(5-Phospho-D-ribosyl)-ATP. 1-(5-Phospho-D-ribosyl)-ATP + Diphosphate <=> ATP + 5-Phospho-alpha-D-ribose 1-diphosphate (R01071, EC 2.4.2.17). Catalysed by ATP phosphoribosyltransferase: hisG (K3169_05460); ATP phosphoribosyltransferase regulatory subunit: K3169_03675.
2. 1-(5-Phospho-D-ribosyl)-ATP <=> Phosphoribosyl-AMP. 1-(5-Phospho-D-ribosyl)-ATP + H2O <=> Phosphoribosyl-AMP + Diphosphate (R04035, EC 3.6.1.31). Catalysed by phosphoribosyl-ATP pyrophosphohydrolase: K3169_02730.
3. Phosphoribosyl-AMP <=> 5-(5-Phospho-D-ribosylaminoformimino)-1-(5-phosphoribosyl)-imidazole-4-carboxamide. Phosphoribosyl-AMP + H2O <=> 5-(5-Phospho-D-ribosylaminoformimino)-1-(5-phosphoribosyl)-imidazole-4-carboxamide (R04037, EC 3.5.4.19). Catalysed by phosphoribosyl-AMP cyclohydrolase: hisI (K3169_02735).
4. 5-(5-Phospho-D-ribosylaminoformimino)-1-(5-phosphoribosyl)-imidazole-4-carboxamide <=> N-(5'-Phospho-D-1'-ribulosylformimino)-5-amino-1-(5''-phospho-D-ribosyl)-4-imidazolecarboxamide (R04640, EC 5.3.1.16). Catalysed by phosphoribosylformimino-5-aminoimidazole carboxamide ribotide isomerase: hisA (K3169_02060).
5. N-(5'-Phospho-D-1'-ribulosylformimino)-5-amino-1-(5''-phospho-D-ribosyl)-4-imidazolecarboxamide <=> D-erythro-1-(Imidazol-4-yl)glycerol 3-phosphate. N-(5'-Phospho-D-1'-ribulosylformimino)-5-amino-1-(5''-phospho-D-ribosyl)-4-imidazolecarboxamide + L-Glutamine <=> D-erythro-1-(Imidazol-4-yl)glycerol 3-phosphate + 1-(5'-Phosphoribosyl)-5-amino-4-imidazolecarboxamide + L-Glutamate (R04558, EC 4.3.2.10). Catalysed by imidazole glycerol-phosphate synthase subunit HisF: hisF (K3169_02065); imidazole glycerol-phosphate synthase subunit HisH: hisH (K3169_02050).
6. D-erythro-1-(Imidazol-4-yl)glycerol 3-phosphate <=> 3-(Imidazol-4-yl)-2-oxopropyl phosphate. D-erythro-1-(Imidazol-4-yl)glycerol 3-phosphate <=> 3-(Imidazol-4-yl)-2-oxopropyl phosphate + H2O (R03457, EC 4.2.1.19). Catalysed by imidazoleglycerol-phosphate dehydratase: hisB (K3169_02045).
7. 3-(Imidazol-4-yl)-2-oxopropyl phosphate <=> L-Histidinol phosphate. L-Histidinol phosphate + 2-Oxoglutarate <=> 3-(Imidazol-4-yl)-2-oxopropyl phosphate + L-Glutamate (R03243, EC 2.6.1.9). Catalysed by histidinol-phosphate aminotransferase: hisC (K3169_05470), hisC (K3169_22160).
8. L-Histidinol phosphate <=> L-Histidinol. L-Histidinol phosphate + H2O <=> L-Histidinol + Orthophosphate (R03013, EC 3.1.3.15). Catalysed by histidinol-phosphatase: K3169_02295, K3169_08850.
9. L-Histidinol <=> L-Histidinal. L-Histidinol + NAD+ <=> L-Histidinal + NADH + H+ (R03012, EC 1.1.1.23). Catalysed by histidinol dehydrogenase: hisD (K3169_05465).
10. L-Histidinal <=> L-Histidine. L-Histidinal + H2O + NAD+ <=> L-Histidine + NADH + H+ (R01163, EC 1.1.1.23). Catalysed by histidinol dehydrogenase: hisD.

[Heme biosynthesis, plants and bacteria, glutamate => heme (module M00121, complete in this genome)]
1. L-Glutamate <=> L-Glutamyl-tRNA(Glu). tRNA(Glu) + L-Glutamate + ATP <=> L-Glutamyl-tRNA(Glu) + Diphosphate + AMP (R05578, EC 6.1.1.17). Catalysed by glutamyl-tRNA synthetase: gltX (K3169_18925).
2. L-Glutamyl-tRNA(Glu) <=> (S)-4-Amino-5-oxopentanoate. L-Glutamyl-tRNA(Glu) + NADPH + H+ <=> (S)-4-Amino-5-oxopentanoate + tRNA(Glu) + NADP+ (R04109, EC 1.2.1.70). Catalysed by glutamyl-tRNA reductase: hemA (K3169_24220).
3. (S)-4-Amino-5-oxopentanoate <=> 5-Aminolevulinate. 5-Aminolevulinate <=> (S)-4-Amino-5-oxopentanoate (R02272, EC 5.4.3.8). Catalysed by glutamate-1-semialdehyde 2,1-aminomutase: hemL (K3169_26535).
4. 5-Aminolevulinate <=> Porphobilinogen. 2 5-Aminolevulinate <=> Porphobilinogen + 2 H2O (R00036, EC 4.2.1.24). Catalysed by porphobilinogen synthase: hemB (K3169_28390).
5. Porphobilinogen <=> Hydroxymethylbilane. 4 Porphobilinogen + H2O <=> Hydroxymethylbilane + 4 Ammonia (R00084, EC 2.5.1.61). Catalysed by hydroxymethylbilane synthase: hemC (K3169_00540).
6. Hydroxymethylbilane <=> Uroporphyrinogen III. Hydroxymethylbilane <=> Uroporphyrinogen III + H2O (R03165, EC 4.2.1.75). Catalysed by uroporphyrinogen-III synthase: K3169_00545.
7. Uroporphyrinogen III <=> Coproporphyrinogen III. Uroporphyrinogen III <=> Coproporphyrinogen III + 4 CO2 (R03197, EC 4.1.1.37). Catalysed by uroporphyrinogen decarboxylase: hemE (K3169_02900).
8. Coproporphyrinogen III <=> Protoporphyrinogen IX. Coproporphyrinogen III + Oxygen <=> Protoporphyrinogen IX + 2 CO2 + 2 H2O (R03220, EC 1.3.3.3). Catalysed by coproporphyrinogen III oxidase: hemF (K3169_00105). Alternatively: Coproporphyrinogen III + 2 S-Adenosyl-L-methionine <=> Protoporphyrinogen IX + 2 CO2 + 2 L-Methionine + 2 5'-Deoxyadenosine (R06895, EC 1.3.98.3). Catalysed by oxygen-independent coproporphyrinogen III oxidase: hemN (K3169_10780).
9. Protoporphyrinogen IX => Protoporphyrin. Protoporphyrinogen IX + 3 Acceptor <=> Protoporphyrin + 3 Reduced acceptor (R12605, EC 1.3.99.-). Catalysed by protoporphyrinogen IX oxidase: hemJ (K3169_27355).
10. Protoporphyrin <=> Heme. Protoporphyrin + Fe2+ <=> Heme + 2 H+ (R00310, EC 4.98.1.1). Catalysed by protoporphyrin/coproporphyrin ferrochelatase: hemH (K3169_24125).

[Riboflavin biosynthesis, plants and bacteria, GTP => riboflavin/FMN/FAD (module M00125, complete in this genome)]
1. GTP <=> 2,5-Diamino-6-(5-phospho-D-ribosylamino)pyrimidin-4(3H)-one. GTP + 4 H2O <=> Formate + 2,5-Diamino-6-(5-phospho-D-ribosylamino)pyrimidin-4(3H)-one + 2 Orthophosphate (R00425, EC 3.5.4.25). Catalysed by GTP cyclohydrolase II: ribA (K3169_26920); 3,4-dihydroxy 2-butanone 4-phosphate synthase / GTP cyclohydrolase II: K3169_19150, K3169_26945.
2. 2,5-Diamino-6-(5-phospho-D-ribosylamino)pyrimidin-4(3H)-one <=> 5-Amino-6-(5'-phosphoribosylamino)uracil. 2,5-Diamino-6-(5-phospho-D-ribosylamino)pyrimidin-4(3H)-one + H2O <=> 5-Amino-6-(5'-phosphoribosylamino)uracil + Ammonia (R03459, EC 3.5.4.26). Catalysed by diaminohydroxyphosphoribosylaminopyrimidine deaminase / 5-amino-6-(5-phosphoribosylamino)uracil reductase: ribD (K3169_26955).
3. 5-Amino-6-(5'-phosphoribosylamino)uracil <=> 5-Amino-6-(5'-phospho-D-ribitylamino)uracil. 5-Amino-6-(5'-phospho-D-ribitylamino)uracil + NADP+ <=> 5-Amino-6-(5'-phosphoribosylamino)uracil + NADPH + H+ (R03458, EC 1.1.1.193). Catalysed by diaminohydroxyphosphoribosylaminopyrimidine deaminase / 5-amino-6-(5-phosphoribosylamino)uracil reductase: ribD.
4. 5-Amino-6-(5'-phospho-D-ribitylamino)uracil <=> 5-Amino-6-(1-D-ribitylamino)uracil. 5-Amino-6-(5'-phospho-D-ribitylamino)uracil + H2O <=> 5-Amino-6-(1-D-ribitylamino)uracil + Orthophosphate (R07280, EC 3.1.3.104). Catalysed by FMN hydrolase / 5-amino-6-(5-phospho-D-ribitylamino)uracil phosphatase: K3169_00640.
5. New starting compound: D-Ribulose 5-phosphate <=> L-3,4-Dihydroxybutan-2-one 4-phosphate. D-Ribulose 5-phosphate <=> L-3,4-Dihydroxybutan-2-one 4-phosphate + Formate (R07281, EC 4.1.99.12). Catalysed by 3,4-dihydroxy 2-butanone 4-phosphate synthase / GTP cyclohydrolase II: K3169_19150, K3169_26945.
6. 5-Amino-6-(1-D-ribitylamino)uracil + L-3,4-Dihydroxybutan-2-one 4-phosphate <=> 6,7-Dimethyl-8-(D-ribityl)lumazine. 5-Amino-6-(1-D-ribitylamino)uracil + L-3,4-Dihydroxybutan-2-one 4-phosphate <=> 6,7-Dimethyl-8-(D-ribityl)lumazine + 2 H2O + Orthophosphate (R04457, EC 2.5.1.78). Catalysed by 6,7-dimethyl-8-ribityllumazine synthase: K3169_21415, ribE (K3169_26940).
7. 6,7-Dimethyl-8-(D-ribityl)lumazine <=> Riboflavin. 2 6,7-Dimethyl-8-(D-ribityl)lumazine <=> Riboflavin + 5-Amino-6-(1-D-ribitylamino)uracil (R00066, EC 2.5.1.9). Catalysed by riboflavin synthase: K3169_26950.
8. Riboflavin <=> FMN. ATP + Riboflavin <=> ADP + FMN (R00549, EC 2.7.1.26). Catalysed by riboflavin kinase / FMN adenylyltransferase: ribF (K3169_04485).
9. FMN <=> FAD. ATP + FMN <=> Diphosphate + FAD (R00161, EC 2.7.7.2). Catalysed by riboflavin kinase / FMN adenylyltransferase: ribF.

[Ubiquinone biosynthesis, prokaryotes, chorismate (+ polyprenyl-PP) => ubiquinol (module M00117, complete in this genome)]
1. Chorismate <=> 4-Hydroxybenzoate. 4-Hydroxybenzoate + Pyruvate <=> Chorismate (R01302, EC 4.1.3.40). Catalysed by chorismate lyase: K3169_28620.
2. 4-Hydroxybenzoate + all-trans-Polyprenyl diphosphate <=> 4-Hydroxy-3-polyprenylbenzoate. all-trans-Polyprenyl diphosphate + 4-Hydroxybenzoate <=> 4-Hydroxy-3-polyprenylbenzoate + Diphosphate (R05000, EC 2.5.1.39). Catalysed by 4-hydroxybenzoate polyprenyltransferase: ubiA (K3169_28625).
3. 4-Hydroxy-3-polyprenylbenzoate <=> 2-Polyprenylphenol. 2-Polyprenylphenol + CO2 <=> 4-Hydroxy-3-polyprenylbenzoate (R04985, EC 4.1.1.98). Catalysed by 4-hydroxy-3-polyprenylbenzoate decarboxylase: ubiD (K3169_28235); flavin prenyltransferase: ubiX (K3169_26725).
4. 2-Polyprenylphenol <=> 2-Polyprenyl-6-hydroxyphenol. 2-Polyprenylphenol + NADPH + H+ + Oxygen <=> 2-Polyprenyl-6-hydroxyphenol + NADP+ + H2O (R08768, EC 1.14.13.240). Catalysed by 2-polyprenylphenol 6-hydroxylase: K3169_28325.
5. 2-Polyprenyl-6-hydroxyphenol <=> 2-Polyprenyl-6-methoxyphenol. 2-Polyprenyl-6-hydroxyphenol + S-Adenosyl-L-methionine <=> 2-Polyprenyl-6-methoxyphenol + S-Adenosyl-L-homocysteine (R08769, EC 2.1.1.222). Catalysed by 2-polyprenyl-6-hydroxyphenyl methylase / 3-demethylubiquinone-9 3-methyltransferase: ubiG (K3169_22190).
6. 2-Polyprenyl-6-methoxyphenol <=> 2-Methoxy-6-all-trans-polyprenyl-1,4-benzoquinol. 2-Polyprenyl-6-methoxyphenol + Oxygen <=> 2-Methoxy-6-all-trans-polyprenyl-1,4-benzoquinol + H2O (R12658, EC 1.14.13.-). Catalysed by 2-octaprenyl-6-methoxyphenol hydroxylase: ubiH (K3169_28320).
7. 2-Methoxy-6-all-trans-polyprenyl-1,4-benzoquinol <=> 5-Methoxy-2-methyl-3-(all-trans-polyprenyl)benzene-1,4-diol. S-Adenosyl-L-methionine + 2-Methoxy-6-all-trans-polyprenyl-1,4-benzoquinol <=> S-Adenosyl-L-homocysteine + 5-Methoxy-2-methyl-3-(all-trans-polyprenyl)benzene-1,4-diol (R09737, EC 2.1.1.201). Catalysed by demethylmenaquinone methyltransferase / 2-methoxy-6-polyprenyl-1,4-benzoquinol methylase: ubiE (K3169_02750).
8. 5-Methoxy-2-methyl-3-(all-trans-polyprenyl)benzene-1,4-diol <=> 3-Demethylubiquinol. 5-Methoxy-2-methyl-3-(all-trans-polyprenyl)benzene-1,4-diol + Reduced acceptor + Oxygen <=> 3-Demethylubiquinol + Acceptor + H2O (R12067, EC 1.14.99.60). Catalysed by 3-demethoxyubiquinol 3-hydroxylase: K3169_10240, coq7 (K3169_27375).
9. 3-Demethylubiquinol <=> Ubiquinol. S-Adenosyl-L-methionine + 3-Demethylubiquinol <=> S-Adenosyl-L-homocysteine + Ubiquinol (R12657, EC 2.1.1.64). Catalysed by 2-polyprenyl-6-hydroxyphenyl methylase / 3-demethylubiquinone-9 3-methyltransferase: ubiG.

[Siroheme biosynthesis, glutamyl-tRNA => siroheme (module M00846, complete in this genome)]
1. L-Glutamyl-tRNA(Glu) <=> (S)-4-Amino-5-oxopentanoate. Reaction R04109 (hemA), as in step 2 of module M00121.
2. (S)-4-Amino-5-oxopentanoate <=> 5-Aminolevulinate. Reaction R02272 (hemL), as in step 3 of module M00121.
3. 5-Aminolevulinate <=> Porphobilinogen. Reaction R00036 (hemB), as in step 4 of module M00121.
4. Porphobilinogen <=> Hydroxymethylbilane. Reaction R00084 (hemC), as in step 5 of module M00121.
5. Hydroxymethylbilane <=> Uroporphyrinogen III. Reaction R03165 (K3169_00545), as in step 6 of module M00121.
6. Uroporphyrinogen III <=> Precorrin 2. 2 S-Adenosyl-L-methionine + Uroporphyrinogen III <=> 2 S-Adenosyl-L-homocysteine + Precorrin 2 (R03194, EC 2.1.1.107). Catalysed by uroporphyrin-III C-methyltransferase / precorrin-2 dehydrogenase / sirohydrochlorin ferrochelatase: cysG (K3169_19800); uroporphyrin-III C-methyltransferase: cobA (K3169_12385); uroporphyrin-III C-methyltransferase: K3169_00550.
7. Precorrin 2 <=> Sirohydrochlorin. Precorrin 2 + NAD+ <=> Sirohydrochlorin + NADH + H+ (R03947, EC 1.3.1.76). Catalysed by uroporphyrin-III C-methyltransferase / precorrin-2 dehydrogenase / sirohydrochlorin ferrochelatase: cysG.
8. Sirohydrochlorin <=> Siroheme. Siroheme + 2 H+ <=> Fe2+ + Sirohydrochlorin (R02864, EC 4.99.1.4). Catalysed by uroporphyrin-III C-methyltransferase / precorrin-2 dehydrogenase / sirohydrochlorin ferrochelatase: cysG.

[Shikimate pathway, phosphoenolpyruvate + erythrose-4P => chorismate (module M00022, complete in this genome)]
1. Phosphoenolpyruvate + D-Erythrose 4-phosphate <=> 2-Dehydro-3-deoxy-D-arabino-heptonate 7-phosphate. Phosphoenolpyruvate + D-Erythrose 4-phosphate + H2O <=> 2-Dehydro-3-deoxy-D-arabino-heptonate 7-phosphate + Orthophosphate (R01826, EC 2.5.1.54). Catalysed by 3-deoxy-7-phosphoheptulonate synthase: K3169_12265, K3169_14245, K3169_21930.
2. 2-Dehydro-3-deoxy-D-arabino-heptonate 7-phosphate <=> 3-Dehydroquinate. 2-Dehydro-3-deoxy-D-arabino-heptonate 7-phosphate <=> 3-Dehydroquinate + Orthophosphate (R03083, EC 4.2.3.4). Catalysed by 3-dehydroquinate synthase: aroB (K3169_02875).
3. 3-Dehydroquinate <=> 3-Dehydroshikimate. 3-Dehydroquinate <=> 3-Dehydroshikimate + H2O (R03084, EC 4.2.1.10). Catalysed by 3-dehydroquinate dehydratase II: aroQ (K3169_04125).
4. 3-Dehydroshikimate <=> Shikimate. Shikimate + NADP+ <=> 3-Dehydroshikimate + NADPH + H+ (R02413, EC 1.1.1.25). Catalysed by shikimate dehydrogenase: aroE (K3169_00110), K3169_13380.
5. Shikimate <=> Shikimate 3-phosphate. ATP + Shikimate <=> ADP + Shikimate 3-phosphate (R02412, EC 2.7.1.71). Catalysed by shikimate kinase: aroK (K3169_02870).
6. Shikimate 3-phosphate <=> 5-O-(1-Carboxyvinyl)-3-phosphoshikimate. Phosphoenolpyruvate + Shikimate 3-phosphate <=> Orthophosphate + 5-O-(1-Carboxyvinyl)-3-phosphoshikimate (R03460, EC 2.5.1.19). Catalysed by 3-phosphoshikimate 1-carboxyvinyltransferase: aroA (K3169_26095); cyclohexadieny/prephenate dehydrogenase / 3-phosphoshikimate 1-carboxyvinyltransferase: K3169_22155.
7. 5-O-(1-Carboxyvinyl)-3-phosphoshikimate <=> Chorismate. 5-O-(1-Carboxyvinyl)-3-phosphoshikimate <=> Chorismate + Orthophosphate (R01714, EC 4.2.3.5). Catalysed by chorismate synthase: aroC (K3169_20670).

[Tryptophan biosynthesis, chorismate => tryptophan (module M00023, complete in this genome)]
1. Chorismate <=> Anthranilate. Chorismate + Ammonia <=> Anthranilate + Pyruvate + H2O (R00985, EC 4.1.3.27). Catalysed by anthranilate synthase component I: trpE (K3169_27420); anthranilate synthase component II: K3169_27410. Alternatively: Chorismate + L-Glutamine <=> Anthranilate + Pyruvate + L-Glutamate (R00986, EC 4.1.3.27). Catalysed by anthranilate synthase component I: trpE; anthranilate synthase component II: K3169_27410.
2. Anthranilate <=> N-(5-Phospho-D-ribosyl)anthranilate. N-(5-Phospho-D-ribosyl)anthranilate + Diphosphate <=> Anthranilate + 5-Phospho-alpha-D-ribose 1-diphosphate (R01073, EC 2.4.2.18). Catalysed by anthranilate phosphoribosyltransferase: trpD (K3169_27405).
3. N-(5-Phospho-D-ribosyl)anthranilate <=> 1-(2-Carboxyphenylamino)-1-deoxy-D-ribulose 5-phosphate (R03509, EC 5.3.1.24). Catalysed by phosphoribosylanthranilate isomerase: K3169_09310.
4. 1-(2-Carboxyphenylamino)-1-deoxy-D-ribulose 5-phosphate <=> Indoleglycerol phosphate. 1-(2-Carboxyphenylamino)-1-deoxy-D-ribulose 5-phosphate <=> Indoleglycerol phosphate + CO2 + H2O (R03508, EC 4.1.1.48). Catalysed by indole-3-glycerol phosphate synthase: trpC (K3169_27400).
5. Indoleglycerol phosphate <=> L-Tryptophan. L-Serine + Indoleglycerol phosphate <=> L-Tryptophan + D-Glyceraldehyde 3-phosphate + H2O (R02722, EC 4.2.1.20). Catalysed by tryptophan synthase alpha chain: trpA (K3169_00145); tryptophan synthase beta chain: trpB (K3169_00150).

[Threonine biosynthesis, aspartate => homoserine => threonine (module M00018, complete in this genome)]
1. L-Aspartate <=> 4-Phospho-L-aspartate. ATP + L-Aspartate <=> ADP + 4-Phospho-L-aspartate (R00480, EC 2.7.2.4). Catalysed by aspartate kinase: K3169_21400.
2. 4-Phospho-L-aspartate <=> L-Aspartate 4-semialdehyde. L-Aspartate 4-semialdehyde + Orthophosphate + NADP+ <=> 4-Phospho-L-aspartate + NADPH + H+ (R02291, EC 1.2.1.11). Catalysed by aspartate-semialdehyde dehydrogenase: asd (K3169_18855).
3. L-Aspartate 4-semialdehyde <=> L-Homoserine. L-Homoserine + NAD+ <=> L-Aspartate 4-semialdehyde + NADH + H+ (R01773, EC 1.1.1.3). Catalysed by homoserine dehydrogenase: K3169_07690. Alternatively: L-Homoserine + NADP+ <=> L-Aspartate 4-semialdehyde + NADPH + H+ (R01775, EC 1.1.1.3). Catalysed by homoserine dehydrogenase: K3169_07690.
4. L-Homoserine <=> O-Phospho-L-homoserine. ATP + L-Homoserine <=> ADP + O-Phospho-L-homoserine (R01771, EC 2.7.1.39). Catalysed by homoserine kinase type II: K3169_00425.
5. O-Phospho-L-homoserine <=> L-Threonine. O-Phospho-L-homoserine + H2O <=> L-Threonine + Orthophosphate (R01466, EC 4.2.3.1). Catalysed by threonine synthase: thrC (K3169_07695).

[Leucine biosynthesis, 2-oxoisovalerate => 2-oxoisocaproate (module M00432, complete in this genome)]
1. 3-Methyl-2-oxobutanoic acid + Acetyl-CoA <=> alpha-Isopropylmalate. alpha-Isopropylmalate + CoA <=> Acetyl-CoA + 3-Methyl-2-oxobutanoic acid + H2O (R01213, EC 2.3.3.13). Catalysed by 2-isopropylmalate synthase: leuA (K3169_07475).
2. alpha-Isopropylmalate <=> (2R,3S)-3-Isopropylmalate. alpha-Isopropylmalate <=> 2-Isopropylmaleate + H2O (R03968, EC 4.2.1.33). Catalysed by 3-isopropylmalate/(R)-2-methylmalate dehydratase large subunit: leuC (K3169_18875); 3-isopropylmalate/(R)-2-methylmalate dehydratase small subunit: leuD (K3169_18870). Then: (2R,3S)-3-Isopropylmalate <=> 2-Isopropylmaleate + H2O (R04001, EC 4.2.1.33). Catalysed by 3-isopropylmalate/(R)-2-methylmalate dehydratase large subunit: leuC; 3-isopropylmalate/(R)-2-methylmalate dehydratase small subunit: leuD.
3. (2R,3S)-3-Isopropylmalate => 4-Methyl-2-oxopentanoate. (2R,3S)-3-Isopropylmalate + NAD+ <=> (2S)-2-Isopropyl-3-oxosuccinate + NADH + H+ (R04426, EC 1.1.1.85). Catalysed by 3-isopropylmalate dehydrogenase: leuB (K3169_18860). Then: 4-Methyl-2-oxopentanoate + CO2 <=> (2S)-2-Isopropyl-3-oxosuccinate (R01652). Non-enzymatic.

[dTDP-L-Rha biosynthesis, Glc-1P => dTDP-L-Rha (module M00793, complete in this genome)]
1. D-Glucose 1-phosphate <=> dTDP-glucose. dTTP + D-Glucose 1-phosphate <=> Diphosphate + dTDP-glucose (R02328, EC 2.7.7.24). Catalysed by glucose-1-phosphate thymidylyltransferase: rfbA (K3169_28020).
2. dTDP-glucose <=> dTDP-4-oxo-6-deoxy-D-glucose. dTDP-glucose <=> dTDP-4-oxo-6-deoxy-D-glucose + H2O (R06513, EC 4.2.1.46). Catalysed by dTDP-glucose 4,6-dehydratase: rfbB (K3169_28015).
3. dTDP-4-oxo-6-deoxy-D-glucose <=> dTDP-4-dehydro-beta-L-rhamnose (R06514, EC 5.1.3.13). Catalysed by dTDP-4-dehydrorhamnose 3,5-epimerase: K3169_21205, rfbC (K3169_28025).
4. dTDP-4-dehydro-beta-L-rhamnose <=> dTDP-L-rhamnose. dTDP-L-rhamnose + NADP+ <=> dTDP-4-dehydro-beta-L-rhamnose + NADPH + H+ (R02777, EC 1.1.1.133). Catalysed by dTDP-4-dehydrorhamnose reductase: K3169_27020, rfbD (K3169_28030).

[Phenylalanine biosynthesis, chorismate => phenylpyruvate => phenylalanine (module M00024, complete in this genome)]
1. Chorismate <=> Prephenate (R01715, EC 5.4.99.5). Catalysed by chorismate mutase: K3169_01485; chorismate mutase / prephenate dehydratase: pheA (K3169_22165).
2. Prephenate <=> Phenylpyruvate. Prephenate <=> Phenylpyruvate + H2O + CO2 (R01373, EC 4.2.1.51, 4.2.1.91). Catalysed by cyclohexadienyl dehydratase: K3169_07245, K3169_07250; chorismate mutase / prephenate dehydratase: pheA.
3. Phenylpyruvate <=> L-Phenylalanine. L-Phenylalanine + 2-Oxoglutarate <=> Phenylpyruvate + L-Glutamate (R00694, EC 2.6.1.1, 2.6.1.57, 2.6.1.9). Catalysed by aspartate aminotransferase: K3169_08420, K3169_16840, K3169_17850; histidinol-phosphate aminotransferase: hisC; aromatic-amino-acid transaminase: K3169_00350, K3169_18935.

[Tyrosine biosynthesis, chorismate => arogenate => tyrosine (module M00040, complete in this genome)]
1. Chorismate <=> Prephenate. Reaction R01715 (K3169_01485, pheA), as in step 1 of module M00024.
2. Prephenate <=> L-Arogenate. Oxaloacetate + L-Arogenate <=> L-Aspartate + Prephenate (R01731, EC 2.6.1.57). Catalysed by aromatic-amino-acid transaminase: K3169_00350, K3169_18935.
3. L-Arogenate <=> L-Tyrosine. L-Arogenate + NAD+ <=> L-Tyrosine + CO2 + NADH + H+ (R00732, EC 1.3.1.43). Catalysed by cyclohexadieny/prephenate dehydrogenase / 3-phosphoshikimate 1-carboxyvinyltransferase: K3169_22155.

[C5 isoprenoid biosynthesis, non-mevalonate pathway (module M00096, partly present)]
1. D-Glyceraldehyde 3-phosphate + Pyruvate <=> 1-Deoxy-D-xylulose 5-phosphate. Pyruvate + D-Glyceraldehyde 3-phosphate <=> 1-Deoxy-D-xylulose 5-phosphate + CO2 (R05636, EC 2.2.1.7). Catalysed by 1-deoxy-D-xylulose-5-phosphate synthase: dxs (K3169_26905).
2. 1-Deoxy-D-xylulose 5-phosphate <=> 2-C-Methyl-D-erythritol 4-phosphate. 2-C-Methyl-D-erythritol 4-phosphate + NADP+ <=> 1-Deoxy-D-xylulose 5-phosphate + NADPH + H+ (R05688, EC 1.1.1.267). Catalysed by 1-deoxy-D-xylulose-5-phosphate reductoisomerase: ispC (K3169_08020).
3. 2-C-Methyl-D-erythritol 4-phosphate <=> 4-(Cytidine 5'-diphospho)-2-C-methyl-D-erythritol. 2-C-Methyl-D-erythritol 4-phosphate + CTP <=> 4-(Cytidine 5'-diphospho)-2-C-methyl-D-erythritol + Diphosphate (R05633, EC 2.7.7.60). Catalysed by 2-C-methyl-D-erythritol 4-phosphate cytidylyltransferase: ispD (K3169_08100).
4. 4-(Cytidine 5'-diphospho)-2-C-methyl-D-erythritol <=> 2-Phospho-4-(cytidine 5'-diphospho)-2-C-methyl-D-erythritol. 4-(Cytidine 5'-diphospho)-2-C-methyl-D-erythritol + ATP <=> 2-Phospho-4-(cytidine 5'-diphospho)-2-C-methyl-D-erythritol + ADP (R05634, EC 2.7.1.148). Catalysed by 4-diphosphocytidyl-2-C-methyl-D-erythritol kinase: ispE (K3169_24235).
5. 2-Phospho-4-(cytidine 5'-diphospho)-2-C-methyl-D-erythritol <=> 2-C-Methyl-D-erythritol 2,4-cyclodiphosphate. 2-Phospho-4-(cytidine 5'-diphospho)-2-C-methyl-D-erythritol <=> 2-C-Methyl-D-erythritol 2,4-cyclodiphosphate + CMP (R05637, EC 4.6.1.12). Catalysed by 2-C-methyl-D-erythritol 2,4-cyclodiphosphate synthase: ispF (K3169_08120).
6. 2-C-Methyl-D-erythritol 2,4-cyclodiphosphate <=> 1-Hydroxy-2-methyl-2-butenyl 4-diphosphate. 2-C-Methyl-D-erythritol 2,4-cyclodiphosphate + 2 Reduced ferredoxin <=> 1-Hydroxy-2-methyl-2-butenyl 4-diphosphate + H2O + 2 Oxidized ferredoxin (R08689, EC 1.17.7.1). Catalysed by (E)-4-hydroxy-3-methylbut-2-enyl-diphosphate synthase: ispG (K3169_07430). Alternatively: 1-Hydroxy-2-methyl-2-butenyl 4-diphosphate + H2O + Oxidized flavodoxin <=> 2-C-Methyl-D-erythritol 2,4-cyclodiphosphate + Reduced flavodoxin (R10859, EC 1.17.7.3). Catalysed by (E)-4-hydroxy-3-methylbut-2-enyl-diphosphate synthase: ispG.
7. 1-Hydroxy-2-methyl-2-butenyl 4-diphosphate <=> Isopentenyl diphosphate. 1-Hydroxy-2-methyl-2-butenyl 4-diphosphate + 2 Reduced ferredoxin + 2 H+ <=> Isopentenyl diphosphate + 2 Oxidized ferredoxin + H2O (R05884, EC 1.17.7.4). Catalysed by 4-hydroxy-3-methylbut-2-en-1-yl diphosphate reductase: ispH (K3169_04505).
8. Isopentenyl diphosphate <=> Dimethylallyl diphosphate. Reaction R01123. No gene is listed for this step.

[Lysine biosynthesis, DAP aminotransferase pathway, aspartate => lysine (module M00527, partly present)]
1. L-Aspartate <=> 4-Phospho-L-aspartate. Reaction R00480 (K3169_21400), as in step 1 of module M00018.
2. 4-Phospho-L-aspartate <=> L-Aspartate 4-semialdehyde. Reaction R02291 (asd), as in step 2 of module M00018.
3. L-Aspartate 4-semialdehyde <=> (2S,4S)-4-Hydroxy-2,3,4,5-tetrahydrodipicolinate. L-Aspartate 4-semialdehyde + Pyruvate <=> (2S,4S)-4-Hydroxy-2,3,4,5-tetrahydrodipicolinate + H2O (R10147, EC 4.3.3.7). Catalysed by 4-hydroxy-tetrahydrodipicolinate synthase: dapA (K3169_08485), dapA (K3169_09435), K3169_12755.
4. (2S,4S)-4-Hydroxy-2,3,4,5-tetrahydrodipicolinate <=> 2,3,4,5-Tetrahydrodipicolinate. 2,3,4,5-Tetrahydrodipicolinate + NAD+ + H2O <=> (2S,4S)-4-Hydroxy-2,3,4,5-tetrahydrodipicolinate + NADH + H+ (R04198, EC 1.17.1.8). Catalysed by 4-hydroxy-tetrahydrodipicolinate reductase: dapB (K3169_25310). Alternatively: 2,3,4,5-Tetrahydrodipicolinate + NADP+ + H2O <=> (2S,4S)-4-Hydroxy-2,3,4,5-tetrahydrodipicolinate + NADPH + H+ (R04199, EC 1.17.1.8). Catalysed by 4-hydroxy-tetrahydrodipicolinate reductase: dapB.
5. 2,3,4,5-Tetrahydrodipicolinate <=> LL-2,6-Diaminoheptanedioate. Reaction R07613. No gene is listed for this step.
6. LL-2,6-Diaminoheptanedioate <=> meso-2,6-Diaminoheptanedioate (R02735, EC 5.1.1.7). Catalysed by diaminopimelate epimerase: dapF (K3169_00625), dapF (K3169_11915), K3169_22840.
7. meso-2,6-Diaminoheptanedioate <=> L-Lysine. meso-2,6-Diaminoheptanedioate <=> L-Lysine + CO2 (R00451, EC 4.1.1.20). Catalysed by diaminopimelate decarboxylase: lysA (K3169_00620).

[Glyoxylate cycle (module M00012, partly present)]
1. Acetyl-CoA + Oxaloacetate <=> Citrate. Citrate + CoA <=> Acetyl-CoA + H2O + Oxaloacetate (R00351, EC 2.3.3.1, 2.3.3.5). Catalysed by citrate synthase: gltA (K3169_18760); 2-methylcitrate synthase: prpC (K3169_12325).
2. Citrate <=> cis-Aconitate. Citrate <=> cis-Aconitate + H2O (R01325, EC 4.2.1.3). Catalysed by aconitate hydratase 2 / 2-methylisocitrate dehydratase: acnB (K3169_09930); aconitate hydratase A / 2-methylisocitrate dehydratase: acnA (K3169_10915).
3. cis-Aconitate <=> Isocitrate. Isocitrate <=> cis-Aconitate + H2O (R01900, EC 4.2.1.3). Catalysed by aconitate hydratase 2 / 2-methylisocitrate dehydratase: acnB; aconitate hydratase A / 2-methylisocitrate dehydratase: acnA.
